AGORA2 Escherichia coli KTE59: Miscellaneous
Organism: Escherichia coli KTE59
17 reactions and 32 genes.

1. ADP:alpha-D-aldose-1-phosphate adenylyltransferase (AAPAT)
   ADP + beta-L-Aldose 1-phosphate <-> ADP-aldose + phosphate  (cytosol)
   Genes: WP_001090357.1

2. Amide hydrolase (AMDH)
   Amide + H2O <-> R total + Ammonium  (cytosol)
   Genes: A1SQ_RS00285 or WP_001298411.1

3. cyclic 2,3-diphosphoglycerate synthase (CSDPGS)
   2,3-bisphosphonato-D-glycerate(5-) + ATP + H+ <-> ADP + Cyclic 2,3-bisphospho-D-glycerate + phosphate  (cytosol)
   Genes: A1SQ_RS07415 or WP_001219247.1

4. D-Glyceraldehyde 3-phosphate phosphatase (GLYALDPP)
   L-arginine + Glyceraldehyde 3-phosphate <-> H+ + L-N2-(2-Carboxyethyl)arginine + phosphate  (cytosol)
   Genes: A1SQ_RS04805 or WP_000357259.1

5. Carboxylic Acid Dissociation (H2CO3D), EC 4.2.1.1
   CO2 + H2O <-> H+ + Bicarbonate  (cytosol)
   Genes: A1SQ_RS20490 or WP_000651600.1
   MetaNetX MNXR2856

6. Peptidylproline Cis-Trans-Isomerase (HMR_9492), EC 5.2.1.8
   Peptidylproline-(Omega=0) <-> Peptidylproline-(Omega=180)  (cytosol)
   Genes: WP_000861334.1
   Rhea 16240; KEGG R04273

7. S-Adenosyl-L-Methionine:tRNA Guanine N7-Methyltransferase; (HMR_9520), EC 2.1.1.33
   tRNA-Containing-N7-Methylguanine + S-Adenosyl-L-homocysteine + H+ <-> tRNA-Guanine + S-Adenosyl-L-methionine  (cytosol)
   Genes: WP_000643690.1
   Rhea 42711; KEGG R00600

8. S-Adenosyl-L-Methionine:2- (3-Carboxy-3-Aminopropyl)-L-Histidine Methyltransferase (HMR_9549), EC 2.1.1.98
   Peptide-2-[3-Carboxy-3-(Methylammonio)Propyl]-L-Histidine + S-Adenosyl-L-homocysteine + H+ <-> Peptide-2-(3-Carboxy-3-Aminopropyl)-L-Histidine + S-Adenosyl-L-methionine  (cytosol)
   Genes: WP_000068706.1
   Rhea 36422; KEGG R04481

9. Aminoacyl-tRNA Aminoacylhydrolase (HMR_9522), EC 3.1.1.29
   N-Substituted-Aminoacyl-tRNA + H2O -> N-Substituted-Amino-Acid + tRNA  (cytosol)
   Genes: A1SQ_RS01050
   Rhea 54451; KEGG R04238

10. alcohol:NAD+ oxidoreductase (OHNADOR)
   2-Hydroxymethylnaphthalene + NAD+ <-> 2-Naphthaldehyde + H+ + NADH  (cytosol)
   Genes: WP_000234743.1 or WP_000135343.1 or A1SQ_RS13690 or A1SQ_RS21910 or WP_001058819.1 or A1SQ_RS17680 or A1SQ_RS00695 or A1SQ_RS02815 or WP_000737377.1 or A1SQ_RS14810 or WP_000061766.1 or WP_000645197.1 or A1SQ_RS19535

11. alcohol:NAD+ oxidoreductase (OHOR)
   1-Hydroxymethylnaphthalene + NAD+ <-> 1-Naphthaldehyde + H+ + NADH  (cytosol)
   Genes: WP_000061766.1 or WP_000737377.1 or A1SQ_RS14810 or WP_000645197.1 or A1SQ_RS19535 or A1SQ_RS02815 or A1SQ_RS17680 or A1SQ_RS00695 or A1SQ_RS13690 or WP_000135343.1 or WP_001058819.1 or A1SQ_RS21910 or WP_000234743.1

12. Orthophosphoric-monoester phosphohydrolase (alkaline optimum) (OPMEPH)
   H2O + Phosphate monoester <-> H+ + alcohol + phosphate  (cytosol)
   Genes: WP_000114251.1

13. NAD+:peptide-diphthamide N-(ADP-D-ribosyl)transferase (PDT)
   NAD+ + Peptide diphthamide <-> H+ + Nicotinamide + Peptide N-(ADP-D-ribosyl)diphthamide  (cytosol)
   Genes: WP_000477811.1 or A1SQ_RS21215

14. primary_alcohol:NAD+ oxidoreductase (POHNADOR)
   Primary alcohol + NAD+ <-> Aldehyde + H+ + NADH  (cytosol)
   Genes: A1SQ_RS02815 or A1SQ_RS00695 or A1SQ_RS17680 or A1SQ_RS19535 or WP_000645197.1 or WP_000061766.1 or A1SQ_RS14810 or WP_000737377.1 or WP_000234743.1 or WP_001058819.1 or A1SQ_RS21910 or A1SQ_RS13690 or WP_000135343.1

15. [Acetyl-CoA carboxylase] phosphate phosphohydrolase (PPH)
   [Acetyl-CoA carboxylase] phosphate + H2O <-> [Acetyl-CoA carboxylase] + H+ + phosphate  (cytosol)
   Genes: WP_000482915.1

16. Peroxidase (Multiple Substrates) (PRDX), EC 1.11.1.21, 1.11.1.6, 1.11.1.7
   Hydrogen peroxide + methanol -> formaldehyde + 2 H2O  (cytosol)
   Genes: (A1SQ_RS00355 or A1SQ_RS12665) or A1SQ_RS00355
   Rhea 30694; KEGG R00602; MetaNetX MNXR103159

17. Secondary_alcohol:NAD+ oxidoreductase (SOHOR)
   Secondary alcohol + NAD+ <-> H+ + Ketone + NADH  (cytosol)
   Genes: A1SQ_RS19535 or WP_000645197.1 or A1SQ_RS14810 or WP_000737377.1 or WP_000061766.1 or A1SQ_RS00695 or A1SQ_RS17680 or A1SQ_RS02815 or A1SQ_RS21910 or WP_001058819.1 or A1SQ_RS13690 or WP_000135343.1 or WP_000234743.1

Genes: WP_001090357.1, A1SQ_RS00285, WP_001298411.1, A1SQ_RS07415, WP_001219247.1, A1SQ_RS04805, WP_000357259.1, A1SQ_RS20490, WP_000651600.1, WP_000861334.1, WP_000643690.1, A1SQ_RS01050, WP_000068706.1, WP_000234743.1, WP_000135343.1, A1SQ_RS13690, A1SQ_RS21910, WP_001058819.1, A1SQ_RS17680, A1SQ_RS00695, A1SQ_RS02815, WP_000737377.1, A1SQ_RS14810, WP_000061766.1, WP_000645197.1, A1SQ_RS19535, WP_000114251.1, WP_000477811.1, A1SQ_RS21215, WP_000482915.1, A1SQ_RS00355, A1SQ_RS12665